Methane metabolism in Zymomonas mobilis subsp. pomaceae (strain ATCC 29192 / JCM 10191 / NBRC 13757 / NCIMB 11200 / NRRL B-4491)
Subsystem of Path2Models BMID000000141356, a genome-scale metabolic model of Zymomonas mobilis subsp. pomaceae (strain ATCC 29192 / JCM 10191 / NBRC 13757 / NCIMB 11200 / NRRL B-4491). It holds 18 reactions and 17 genes.
The model assigns no subsystems; reactions are grouped by the KEGG pathway of their KEGG reaction, so a group may be only a fragment of its pathway. Arrows are two-way because the pipeline did not curate directions.

1. D-fructose-1,6-bisphosphate D-glyceraldehyde-3-phosphate-lyase (glycerone-phosphate-forming) (MNXR2184_i), EC 4.1.2.13
   D-fructofuranose 1,6-bisphosphate(4-) <-> D-glyceraldehyde 3-phosphate + glycerone phosphate  (intracellular)
   Genes: Zymop_0989

2. D-Fructose-1,6-bisphosphate 1-phosphohydrolase (MNXR39683_i), EC 3.1.3.11
   H2O + D-fructofuranose 1,6-bisphosphate(4-) <-> beta-D-fructofuranose 6-phosphate(2-) + phosphate  (intracellular)
   Genes: Zymop_0736

3. ATP:D-fructose-6-phosphate 1-phosphotransferase (MNXR39694_i), EC 2.7.1.11
   H(+) + D-fructofuranose 1,6-bisphosphate(4-) + ADP <-> ATP + beta-D-fructofuranose 6-phosphate(2-)  (intracellular)
   Genes: Zymop_0736

4. 3-Phosphoserine:2-oxoglutarate aminotransferase (MNXR32268_i), EC 2.6.1.52
   2-oxoglutarate + O-phospho-L-serine <-> 3-phospho-hydroxypyruvate + L-glutamate  (intracellular)
   Genes: Zymop_1433

5. 3-Phospho-D-glycerate:NAD+ 2-oxidoreductase (MNXR4184_i), EC 1.1.1.95
   H(+) + NADH(2-) + 3-phospho-hydroxypyruvate <-> 3-phospho-D-glycerate + NAD(+)  (intracellular)
   Genes: Zymop_1432

6. 2-Phospho-D-glycerate 2,3-phosphomutase (MNXR4195_i), EC 5.4.2.1, 5.4.2.4
   3-phospho-D-glycerate <-> 2-phospho-D-glycerate  (intracellular)
   Genes: Zymop_0071

7. 2-phospho-D-glycerate hydro-lyase (phosphoenolpyruvate-forming) (MNXR1898_i), EC 4.2.1.11
   H2O + phosphoenolpyruvate <-> 2-phospho-D-glycerate  (intracellular)
   Genes: Zymop_1501

8. S-(hydroxymethyl)glutathione dehydrogenase (MNXR2062_i), EC 1.-.-.-, 1.1.1.284
   H(+) + NADH(2-) + S-formylglutathionate(1-) <-> S-(hydroxymethyl)glutathione(1-) + NAD(+)  (intracellular)
   Genes: Zymop_1395

9. methanol:NAD+ oxidoreductase (MNXR640_i), EC 1.1.1.244
   H(+) + NADH(2-) + formaldehyde <-> methanol + NAD(+)  (intracellular)
   Genes: Zymop_0349

10. Methanol:oxygen oxidereductase (MNXR10335_i), EC 1.1.3.13
   hydrogen peroxide + formaldehyde <-> methanol + dioxygen  (intracellular)
   Genes: Zymop_0349

11. methanol:ferricytochrome-c oxidoreductase (MNXR14745_i), EC 1.1.2.7
   2 H(+) + 2 ferrocytochrome c + formaldehyde <-> methanol + 2 ferricytochrome c  (intracellular)
   Genes: Zymop_0349

12. O-phospho-L-serine phosphohydrolase (MNXR4486_i), EC 3.1.3.2, 3.1.3.26, 3.1.3.3, 3.1.3.8
   H2O + O-phospho-L-serine <-> L-serine + phosphate  (intracellular)
   Genes: Zymop_0159

13. 5,10-Methylenetetrahydrofolate:glycine hydroxymethyltransferase (MNXR2619_i), EC 2.1.2.1
   (6R)-5,10-methylenetetrahydrofolate + H2O + glycine <-> L-serine + (6S)-5,6,7,8-tetrahydrofolate  (intracellular)
   Genes: Zymop_0102

14. 5,10-methylenetetrahydromethanopterin:glycine hydroxymethyltransferase (MNXR18595_i), EC 2.1.2.-, 2.1.2.1
   H2O + glycine + 5,10-methylenetetrahydromethanopterin(3-) <-> L-serine + 5,6,7,8-tetrahydromethanopterin(3-)  (intracellular)
   Genes: Zymop_0102

15. L-Serine:glyoxylate aminotransferase (MNXR5465_i), EC 2.6.1.45
   L-serine + glyoxylate <-> glycine + 3-hydroxypyruvate  (intracellular)
   Genes: Zymop_0102

16. phosphate:oxaloacetate carboxy-lyase (adding phosphate;phosphoenolpyruvate-forming) (MNXR4381_i), EC 4.1.1.31
   H(+) + oxaloacetate + phosphate <-> CO(2) + H2O + phosphoenolpyruvate  (intracellular)
   Genes: Zymop_1599

17. pyruvate:ferredoxin 2-oxidoreductase (CoA-acetylating) (MNXR56605_i), EC 1.2.7.-, 1.2.7.1
   H(+) + CO(2) + reduced ferredoxin + acetyl-CoA(4-) <-> CoA + oxidized ferredoxin + pyruvate  (intracellular)
   Genes: Zymop_0706 or Zymop_0708 or Zymop_1505 or Zymop_1506 or Zymop_1543

18. ATP:pyruvate,water phosphotransferase (MNXR4414_i), EC 2.7.9.2
   H2O + pyruvate + ATP <-> 2 H(+) + AMP + phosphoenolpyruvate + phosphate  (intracellular)
   Genes: Zymop_1052